One subsystem of Gramella_0 (cgj-tang/MAMBO_MCMC_run), a genome-scale metabolic model of Christiangramia forsetii KT0803: 4 reactions and 4 genes.
The model file names no subsystems; reactions are grouped by the subsystem or pathway that their identifiers have in BiGG, VMH, KEGG or MetaCyc, so a group may be only a fragment of its pathway.

- H2O + Biocytin <=> L-Lysine + BIOT in the cytosol_0. N6-D-Biotinyl-L-lysine amidohydrolase (EC 3.5.1.12), encoded by fig|411154.11.peg.2025.
- L-Alanine + H+ + Pimeloyl-CoA => CoA + CO2 + 8-Amino-7-oxononanoate in the cytosol_0. 6 Carboxyhexanoyl CoA L alanine C carboxyhexanoyltransferase decarboxylating (EC 2.3.1.47), encoded by fig|411154.11.peg.3433.
- S-Adenosyl-L-methionine + 8-Amino-7-oxononanoate <=> 7-8-Diaminononanoate + S-Adenosyl-4-methylthio-2-oxobutanoate in the cytosol_0. S-Adenosyl-L-methionine:8-amino-7-oxononanoate aminotransferase (EC 2.6.1.62), encoded by fig|411154.11.peg.3435.
- ATP + CO2 + 7-8-Diaminononanoate => ADP + Phosphate + 3 H+ + Dethiobiotin in the cytosol_0. 7,8-Diaminononanoate:carbon-dioxide cyclo-ligase (EC 6.3.3.3), encoded by fig|411154.11.peg.3434.

Subsystem: Biotin metabolism